AGORA2 Helicobacter pylori Hp A 4: Citric acid cycle
Organism: Helicobacter pylori Hp A 4
15 reactions and 16 genes.
Reactions are grouped by the subsystem they have in other AGORA2 strains.

reaction | equation | compartment | EC | gene rule | PMID
aconitase (half-reaction A, Citrate hydro-lyase) | Citrate <-> cis-Aconitate + Water | cytoplasm | 4.2.1.3 | DV56_RS07125 | -
aconitase (half-reaction B, Isocitrate hydro-lyase) | cis-Aconitate + Water <-> Isocitrate | cytoplasm | 4.2.1.3 | DV56_RS07125 | -
Isocitrate Dehydrogenase (NADP) | Isocitrate + Nicotinamide adenine dinucleotide phosphate -> 2-Oxoglutarate + Carbon dioxide + Nicotinamide adenine dinucleotide phosphate - reduced | cytoplasm | 1.1.1.42 | 992032.3.112_7.peg | -
2-oxoglutarate synthase (rev) | Carbon dioxide + Reduced ferredoxin + Succinyl-CoA <-> 2-Oxoglutarate + Coenzyme A + Oxidized ferredoxin + proton | cytoplasm | 1.2.7.3 | 992032.3.773_16.peg or 992032.3.774_14.peg or 992032.3.775_15.peg | -
Oxaloacetate synthase, reversible | Citrate + Coenzyme A + proton <-> Acetyl-CoA + Water + Oxaloacetate | cytoplasm | 2.3.3.1, 2.3.3.3, 4.1.3.7 | 992032.3.111.peg | -
(S)-Malate:FAD oxidoreductase | Flavin adenine dinucleotide oxidized + L-malate <-> Flavin adenine dinucleotide reduced + Oxaloacetate | cytoplasm | 1.1.5.4 | WP_000061396.1 or DV56_RS03380 | -
ITP oxaloacetate carboxy lyase adding ITP phosphoenolpyruvate forming, irreversible | ITP(3-) + Oxaloacetate -> Carbon dioxide + IDP(3-) + Phosphoenolpyruvate | cytoplasm | - | DV56_RS07435 | -
succinate dehyrdogenase | Flavin adenine dinucleotide reduced + Ubiquinone-8 <-> Flavin adenine dinucleotide oxidized + Ubiquinol-8 | cytoplasm | 1.3.99.1 | DV56_RS03895 and DV56_RS03890 | -
fumarate reductase | Fumarate + Menaquinol 8 -> Menaquinone 8 + Succinate | cytoplasm | 1.3.99.1 | 992032.3.291_22.peg or 992032.3.292_25.peg | -
Malate dehydrogenase (menaquinone 8 as acceptor) | L-malate + Menaquinone 8 -> Menaquinol 8 + Oxaloacetate | cytoplasm | 1.1.5.4 | 992032.3.175_40.peg | -
succinate dehydrogenase | Flavin adenine dinucleotide oxidized + Succinate <-> Flavin adenine dinucleotide reduced + Fumarate | cytoplasm | 1.3.5.2 | (unknown gene and DV56_RS03890 and DV56_RS03895) or WP_000705945.1 | -
fumarate reductase | 2-Demethylmenaquinol 8 + Fumarate -> 2-Demethylmenaquinone 8 + Succinate | cytoplasm | 1.3.99.1 | 992032.3.291_22.peg or 992032.3.292_25.peg | -
fumarate reductase | Fumarate + Ubiquinol-8 -> Ubiquinone-8 + Succinate | cytoplasm | 1.3.99.1 | - | -
Fumarase | Fumarate + Water <-> L-malate | cytoplasm | 4.2.1.2 | 992032.3.1428_36.peg | -
Malate dehydrogenase (ubiquinone 8 as acceptor) | L-malate + Ubiquinone-8 -> Oxaloacetate + Ubiquinol-8 | cytoplasm | 1.1.5.4 | 992032.3.175_40.peg | -

Genes: DV56_RS07125, 992032.3.291_22.peg, 992032.3.292_25.peg, 992032.3.1428_36.peg, 992032.3.112_7.peg, WP_000061396.1, DV56_RS03380, 992032.3.175_40.peg, DV56_RS07435, 992032.3.111.peg, 992032.3.773_16.peg, 992032.3.774_14.peg, 992032.3.775_15.peg, DV56_RS03890, DV56_RS03895, WP_000705945.1